A KEGG organism pathway
Organism: Rhizobium sp. AB2/73 (Prokaryotes > Bacteria > Alphaproteobacteria > Rhizobium)
Genes are placed on KEGG's reference pathway by orthology. The organism may not use every step.

Reaction sequence 1:
Step 1: D-Glucose 1-phosphate => dTDP-glucose. dTTP + D-Glucose 1-phosphate <=> Diphosphate + dTDP-glucose (R02328, EC 2.7.7.24). Catalysed by glucose-1-phosphate thymidylyltransferase: rfbA (I8E17_16460).
Step 2: dTDP-glucose => dTDP-4-oxo-6-deoxy-D-glucose. dTDP-glucose <=> dTDP-4-oxo-6-deoxy-D-glucose + H2O (R06513, EC 4.2.1.46). Catalysed by dTDP-glucose 4,6-dehydratase: rfbB (I8E17_16470).
Step 3: dTDP-4-oxo-6-deoxy-D-glucose <=> dTDP-4-dehydro-beta-L-rhamnose (R06514, EC 5.1.3.13). Catalysed by dTDP-4-dehydrorhamnose 3,5-epimerase: rfbC (I8E17_16455).
Step 4: dTDP-4-dehydro-beta-L-rhamnose => dTDP-L-rhamnose. dTDP-L-rhamnose + NADP+ <=> dTDP-4-dehydro-beta-L-rhamnose + NADPH + H+ (R02777, EC 1.1.1.133). Catalysed by dTDP-4-dehydrorhamnose reductase: rfbD (I8E17_16465).

Reaction sequence 2:
Step 1: UDP-N-acetyl-alpha-D-glucosamine => UDP-2-acetamido-4-dehydro-2,6-dideoxyglucose. UDP-N-acetyl-alpha-D-glucosamine <=> UDP-2-acetamido-4-dehydro-2,6-dideoxyglucose + H2O (R10266, EC 4.2.1.135). Catalysed by UDP-N-acetylglucosamine 4,6-dehydratase: I8E17_18525.
Step 2: UDP-2-acetamido-4-dehydro-2,6-dideoxyglucose => UDP-2-acetamido-2,6-dideoxy-alpha-D-glucose. UDP-2-acetamido-4-dehydro-2,6-dideoxyglucose + NADPH + H+ <=> UDP-2-acetamido-2,6-dideoxy-alpha-D-glucose + NADP+ (R12556, EC 1.1.1.426). Catalysed by UDP-N-acetyl-alpha-D-quinovosamine dehydrogenase: I8E17_16235. Alternatively: UDP-2-acetamido-4-dehydro-2,6-dideoxyglucose + NADH + H+ <=> UDP-2-acetamido-2,6-dideoxy-alpha-D-glucose + NAD+ (R12760, EC 1.1.1.426). Catalysed by UDP-N-acetyl-alpha-D-quinovosamine dehydrogenase: I8E17_16235.

Reaction sequence 3 (genes listed for only part of it):
Step 1: D-Ribulose 5-phosphate <=> D-Arabinose 5-phosphate. D-Arabinose 5-phosphate <=> D-Ribulose 5-phosphate (R01530, EC 5.3.1.13). Catalysed by arabinose-5-phosphate isomerase: I8E17_13040.
Step 2: D-Arabinose 5-phosphate => 3-Deoxy-D-manno-octulosonate 8-phosphate. 3-Deoxy-D-manno-octulosonate 8-phosphate + Orthophosphate <=> Phosphoenolpyruvate + D-Arabinose 5-phosphate + H2O (R03254, EC 2.5.1.55). Catalysed by 2-dehydro-3-deoxyphosphooctonate aldolase (KDO 8-P synthase): kdsA (I8E17_07020).
Step 3: 3-Deoxy-D-manno-octulosonate 8-phosphate => 3-Deoxy-D-manno-octulosonate. Reaction R03350. No gene is listed for this step.
Step 4: 3-Deoxy-D-manno-octulosonate => CMP-3-deoxy-D-manno-octulosonate. CTP + 3-Deoxy-D-manno-octulosonate <=> Diphosphate + CMP-3-deoxy-D-manno-octulosonate (R03351, EC 2.7.7.38). Catalysed by 3-deoxy-manno-octulosonate cytidylyltransferase (CMP-KDO synthetase): I8E17_17670.

Reaction sequence 4 (genes listed for only part of it):
Step 1: UDP-N-acetyl-alpha-D-glucosamine => UDP-N-acetyl-2-amino-2-deoxy-D-glucuronate. UDP-N-acetyl-alpha-D-glucosamine + 2 NAD+ + H2O <=> UDP-N-acetyl-2-amino-2-deoxy-D-glucuronate + 2 NADH + 2 H+ (R00421, EC 1.1.1.136). Catalysed by UDP-N-acetyl-D-glucosamine/UDP-N-acetyl-D-galactosamine dehydrogenase: I8E17_16230.
Step 2: UDP-N-acetyl-2-amino-2-deoxy-D-glucuronate <=> UDP-N-acetyl-D-galactosaminuronic acid. Reaction R08706. No gene is listed for this step.
Step 3: From the substrate of step 1: UDP-N-acetyl-alpha-D-glucosamine => UDP-N-acetyl-D-galactosamine. Reaction R00418. No gene is listed for this step.
Step 4: UDP-N-acetyl-D-galactosamine => UDP-N-acetyl-D-galactosaminuronic acid. UDP-N-acetyl-D-galactosamine + 2 NAD+ + H2O <=> UDP-N-acetyl-D-galactosaminuronic acid + 2 NADH + 2 H+ (R06894, EC 1.1.1.-). Catalysed by UDP-N-acetyl-D-glucosamine/UDP-N-acetyl-D-galactosamine dehydrogenase: I8E17_16230.

Further reactions:
* UDP-glucose => UDP-glucuronate. UDP-glucose + H2O + 2 NAD+ <=> UDP-glucuronate + 2 NADH + 2 H+ (R00286, EC 1.1.1.22). Catalysed by UDPglucose 6-dehydrogenase: I8E17_11980, I8E17_28945.
* N-Acetyl-D-mannosamine => N-Acetyl-D-mannosamine 6-phosphate. ATP + N-Acetyl-D-mannosamine <=> ADP + N-Acetyl-D-mannosamine 6-phosphate (R02705, EC 2.7.1.60). Catalysed by N-acetylmannosamine-6-phosphate 2-epimerase / N-acetylmannosamine kinase: I8E17_24170.
* CDP-3,6-dideoxy-D-glucose <=> CDP-3,6-dideoxy-D-mannose (R04266, EC 5.1.3.10). Catalysed by CDP-paratose 2-epimerase: I8E17_27510.
* D-Mannose 1-phosphate <=> GDP-mannose. GTP + D-Mannose 1-phosphate <=> Diphosphate + GDP-mannose (R00885, EC 2.7.7.13). Catalysed by mannose-1-phosphate guanylyltransferase: I8E17_13175.
* D-Glucose 1-phosphate <=> UDP-glucose. UTP + D-Glucose 1-phosphate <=> Diphosphate + UDP-glucose (R00289, EC 2.7.7.9). Catalysed by UTP--glucose-1-phosphate uridylyltransferase: galU (I8E17_13050), galU (I8E17_20445).
* N-Acetyl-alpha-D-glucosamine 1-phosphate => UDP-N-acetyl-alpha-D-glucosamine. UTP + N-Acetyl-alpha-D-glucosamine 1-phosphate <=> Diphosphate + UDP-N-acetyl-alpha-D-glucosamine (R00416, EC 2.7.7.23). Catalysed by bifunctional UDP-N-acetylglucosamine pyrophosphorylase / glucosamine-1-phosphate N-acetyltransferase: glmU (I8E17_07280).

This pathway is O-Antigen nucleotide sugar biosynthesis - Rhizobium sp. AB2/73.
KEGG pathway rhib00541
Class: Metabolism > Glycan biosynthesis and metabolism

Modules complete in this genome:
* dTDP-L-Rha biosynthesis, Glc-1P => dTDP-L-Rha (M00793)
* UDP-QuiNAc biosynthesis, UDP-GlcNAc => UDP-QuiNAc (M01009)
